One subsystem of Campylobacter_jejuni_subsp._jejuni_84-25_SEED_model (yw595/SEED), a genome-scale metabolic model of Campylobacter jejuni subsp. jejuni: 3 reactions and 1 gene.

1. L-Glutamate 5-semialdehyde:NAD+ oxidoreductase, EC 1.5.1.12
   H2O + NAD + L-Glutamate5-semialdehyde <=> NADH + L-Glutamate + 2 H+  (cytosol)
   Genes: peg.842

2. trans-4-Hydroxy-L-proline:NAD+ oxidoreductase, EC 1.5.1.12
   FAD + trans-4-Hydroxy-L-proline <=> FADH2 + 3-Hydroxy-L-1-pyrroline-5-carboxylate  (cytosol)
   Genes: peg.842

3. Proline dehydrogenase, EC 1.5.99.8
   FAD + L-Proline <=> FADH2 + 1-Pyrroline-5-carboxylate  (cytosol)
   Genes: peg.842

Subsystem: Proline, 4-hydroxyproline uptake and utilization